# Microbial metabolism in diverse environments - Methylomonas paludis (part 1 of 2)
KEGG pathway mpad01120
Organism: Methylomonas paludis (Prokaryotes > Bacteria > other Gammaproteobacteria > Methylomonas)
Genes are placed on KEGG's reference pathway by orthology. The organism may not use every step.
Class: Pathway map

## Pentose phosphate pathway (Pentose phosphate cycle) (module M00004, complete in this genome)
1. beta-D-Glucose 6-phosphate <=> D-Glucono-1,5-lactone 6-phosphate. beta-D-Glucose 6-phosphate + NADP+ <=> D-Glucono-1,5-lactone 6-phosphate + NADPH + H+ (R02736, EC 1.1.1.363, 1.1.1.49). Catalysed by glucose-6-phosphate 1-dehydrogenase: KEF85_03925, zwf (KEF85_13520). Alternatively: beta-D-Glucose 6-phosphate + NAD+ <=> D-Glucono-1,5-lactone 6-phosphate + NADH + H+ (R10907, EC 1.1.1.363). Catalysed by glucose-6-phosphate 1-dehydrogenase: KEF85_03925, zwf.
2. D-Glucono-1,5-lactone 6-phosphate <=> 6-Phospho-D-gluconate. D-Glucono-1,5-lactone 6-phosphate + H2O <=> 6-Phospho-D-gluconate (R02035, EC 3.1.1.31). Catalysed by 6-phosphogluconolactonase: pgl (KEF85_13525).
3. 6-Phospho-D-gluconate <=> D-Ribulose 5-phosphate. 6-Phospho-D-gluconate + NADP+ <=> D-Ribulose 5-phosphate + CO2 + NADPH + H+ (R01528, EC 1.1.1.44). Catalysed by 6-phosphogluconate dehydrogenase: gnd (KEF85_05285). Alternatively: 6-Phospho-D-gluconate + NAD+ <=> D-Ribulose 5-phosphate + CO2 + NADH + H+ (R10221, EC 1.1.1.343). Catalysed by 6-phosphogluconate dehydrogenase: gnd.
4. D-Ribulose 5-phosphate <=> D-Xylulose 5-phosphate (R01529, EC 5.1.3.1). Catalysed by ribulose-phosphate 3-epimerase: rpe (KEF85_04605).
5. From the product of step 3: D-Ribulose 5-phosphate <=> D-Ribose 5-phosphate. D-Ribose 5-phosphate <=> D-Ribulose 5-phosphate (R01056, EC 5.3.1.6). Catalysed by ribose 5-phosphate isomerase A: rpiA (KEF85_03535), rpiA (KEF85_10420).
6. D-Ribose 5-phosphate + D-Xylulose 5-phosphate <=> Sedoheptulose 7-phosphate + D-Glyceraldehyde 3-phosphate. Sedoheptulose 7-phosphate + D-Glyceraldehyde 3-phosphate <=> D-Ribose 5-phosphate + D-Xylulose 5-phosphate (R01641, EC 2.2.1.1). Catalysed by transketolase: tkt (KEF85_01970), tkt (KEF85_12795).
7. Sedoheptulose 7-phosphate + D-Glyceraldehyde 3-phosphate <=> D-Erythrose 4-phosphate + D-Fructose 6-phosphate (R08575, EC 2.2.1.2). Catalysed by transaldolase: KEF85_12805.
8. D-Erythrose 4-phosphate + D-Xylulose 5-phosphate <=> D-Fructose 6-phosphate + D-Glyceraldehyde 3-phosphate. D-Fructose 6-phosphate + D-Glyceraldehyde 3-phosphate <=> D-Erythrose 4-phosphate + D-Xylulose 5-phosphate (R01067, EC 2.2.1.1). Catalysed by transketolase: tkt.
9. D-Fructose 6-phosphate <=> alpha-D-Glucose 6-phosphate. alpha-D-Glucose 6-phosphate <=> D-Fructose 6-phosphate (R13199, EC 5.3.1.9). Catalysed by glucose-6-phosphate isomerase: pgi (KEF85_08250), pgi (KEF85_15060).
10. alpha-D-Glucose 6-phosphate <=> beta-D-Glucose 6-phosphate (R02739, EC 5.3.1.9). Catalysed by glucose-6-phosphate isomerase: pgi.

## Entner-Doudoroff pathway, glucose-6P => glyceraldehyde-3P + pyruvate (module M00008, complete in this genome)
1. beta-D-Glucose 6-phosphate <=> D-Glucono-1,5-lactone 6-phosphate. Reaction R02736 (KEF85_03925, zwf), as in step 1 of module M00004.
2. D-Glucono-1,5-lactone 6-phosphate <=> 6-Phospho-D-gluconate. Reaction R02035 (pgl), as in step 2 of module M00004.
3. 6-Phospho-D-gluconate <=> 2-Dehydro-3-deoxy-6-phospho-D-gluconate. 6-Phospho-D-gluconate <=> 2-Dehydro-3-deoxy-6-phospho-D-gluconate + H2O (R02036, EC 4.2.1.12). Catalysed by phosphogluconate dehydratase: edd (KEF85_13530).
4. 2-Dehydro-3-deoxy-6-phospho-D-gluconate <=> D-Glyceraldehyde 3-phosphate + Pyruvate (R05605, EC 4.1.2.14). Catalysed by 2-dehydro-3-deoxyphosphogluconate aldolase / (4S)-4-hydroxy-2-oxoglutarate aldolase: KEF85_13535.

## Assimilatory sulfate reduction, sulfate => H2S (module M00176, complete in this genome)
1. Sulfate <=> Adenylyl sulfate. ATP + Sulfate <=> Diphosphate + Adenylyl sulfate (R00529, EC 2.7.7.4). Catalysed by sulfate adenylyltransferase subunit 1: cysN (KEF85_14875); sulfate adenylyltransferase subunit 2: cysD (KEF85_14860).
2. Adenylyl sulfate <=> 3'-Phosphoadenylyl sulfate. ATP + Adenylyl sulfate <=> ADP + 3'-Phosphoadenylyl sulfate (R00509, EC 2.7.1.25). Catalysed by adenylylsulfate kinase: cysC (KEF85_10690).
3. 3'-Phosphoadenylyl sulfate <=> Sulfite. Thioredoxin + 3'-Phosphoadenylyl sulfate <=> Thioredoxin disulfide + Sulfite + Adenosine 3',5'-bisphosphate (R02021, EC 1.8.4.8). Catalysed by phosphoadenosine phosphosulfate reductase: KEF85_03695.
4. Sulfite <=> Hydrogen sulfide. Hydrogen sulfide + 3 NADP+ + 3 H2O <=> Sulfite + 3 NADPH + 3 H+ (R00858, EC 1.8.1.2). Catalysed by sulfite reductase (NADPH) flavoprotein alpha-component: KEF85_03400; sulfite reductase (NADPH) hemoprotein beta-component: KEF85_00020.

## Pentose phosphate pathway, archaea, fructose-6P => ribose-5P (module M00580, complete in this genome)
1. D-Fructose 6-phosphate <=> D-arabino-Hex-3-ulose 6-phosphate. D-arabino-Hex-3-ulose 6-phosphate <=> D-Fructose 6-phosphate (R05339, EC 5.3.1.27). Catalysed by 6-phospho-3-hexuloisomerase: hxlB (KEF85_12790).
2. D-arabino-Hex-3-ulose 6-phosphate <=> D-Ribulose 5-phosphate. D-Ribulose 5-phosphate + Formaldehyde <=> D-arabino-Hex-3-ulose 6-phosphate (R05338, EC 4.1.2.43). Catalysed by 3-hexulose-6-phosphate synthase: hxlA (KEF85_01965), hxlA (KEF85_12785).
3. D-Ribulose 5-phosphate <=> D-Ribose 5-phosphate. Reaction R01056 (rpiA), as in step 5 of module M00004.

## Phosphate acetyltransferase-acetate kinase pathway, acetyl-CoA => acetate (module M00579, complete in this genome)
1. Acetyl-CoA <=> Acetyl phosphate. Acetyl-CoA + Orthophosphate <=> CoA + Acetyl phosphate (R00230, EC 2.3.1.8). Catalysed by phosphate acetyltransferase: pta (KEF85_11510).
2. Acetyl phosphate <=> Acetate. ATP + Acetate <=> ADP + Acetyl phosphate (R00315, EC 2.7.2.1). Catalysed by acetate kinase: KEF85_08185, KEF85_11520.

## Methane oxidation, methanotroph, methane => formaldehyde (module M00174, complete in this genome)
1. Methane <=> Methanol. Methane + Hydroquinone + Oxygen <=> Methanol + Quinone + H2O (R09518, EC 1.14.18.3). Catalysed by methane monooxygenase subunit A: KEF85_05595, KEF85_15100; methane/ammonia monooxygenase subunit B: KEF85_05600, KEF85_15095; methane/ammonia monooxygenase subunit C: KEF85_05605, KEF85_15105.
2. Methanol <=> Formaldehyde. Methanol + 2 Ferricytochrome cL <=> Formaldehyde + 2 Ferrocytochrome cL + 2 H+ (R01146, EC 1.1.2.10, 1.1.2.7). Catalysed by methanol dehydrogenase (cytochrome c) subunit 1: KEF85_12465; methanol dehydrogenase (cytochrome c) subunit 2: KEF85_12450; lanthanide-dependent methanol dehydrogenase: KEF85_10445, KEF85_13950.

## CAM (Crassulacean acid metabolism), dark (module M00168, complete in this genome)
1. Phosphoenolpyruvate + CO2 <=> Oxaloacetate. Orthophosphate + Oxaloacetate <=> H2O + Phosphoenolpyruvate + CO2 (R00345, EC 4.1.1.31). Catalysed by phosphoenolpyruvate carboxylase: ppc (KEF85_09000).
2. Oxaloacetate <=> (S)-Malate. (S)-Malate + NAD+ <=> Oxaloacetate + NADH + H+ (R00342, EC 1.1.1.37). Catalysed by malate dehydrogenase: KEF85_02445.

## Reductive pentose phosphate cycle (Calvin cycle) (module M00165, partly present)
1. CO2 + D-Ribulose 1,5-bisphosphate <=> 3-Phospho-D-glycerate. Reaction R00024. No gene is listed for this step.
2. 3-Phospho-D-glycerate <=> 3-Phospho-D-glyceroyl phosphate. ATP + 3-Phospho-D-glycerate <=> ADP + 3-Phospho-D-glyceroyl phosphate (R01512, EC 2.7.2.3). Catalysed by phosphoglycerate kinase: KEF85_11260.
3. 3-Phospho-D-glyceroyl phosphate <=> D-Glyceraldehyde 3-phosphate. D-Glyceraldehyde 3-phosphate + Orthophosphate + NAD+ <=> 3-Phospho-D-glyceroyl phosphate + NADH + H+ (R01061, EC 1.2.1.12). Catalysed by glyceraldehyde 3-phosphate dehydrogenase (phosphorylating): gap (KEF85_03310).
4. D-Glyceraldehyde 3-phosphate <=> Glycerone phosphate (R01015, EC 5.3.1.1). Catalysed by triosephosphate isomerase (TIM): tpiA (KEF85_10595).
5. D-Glyceraldehyde 3-phosphate + Glycerone phosphate <=> D-Fructose 1,6-bisphosphate. D-Fructose 1,6-bisphosphate <=> Glycerone phosphate + D-Glyceraldehyde 3-phosphate (R01068, EC 4.1.2.13). Catalysed by fructose-bisphosphate aldolase, class I: KEF85_08195; fructose-bisphosphate aldolase, class II: fba (KEF85_03045), fbaA (KEF85_12810).
6. D-Fructose 1,6-bisphosphate <=> D-Fructose 6-phosphate. D-Fructose 1,6-bisphosphate + H2O <=> D-Fructose 6-phosphate + Orthophosphate (R00762, EC 3.1.3.11). Catalysed by fructose-1,6-bisphosphatase I: KEF85_06670.
7. D-Fructose 6-phosphate + D-Glyceraldehyde 3-phosphate <=> D-Erythrose 4-phosphate + D-Xylulose 5-phosphate. Reaction R01067 (tkt), as in step 8 of module M00004.
8. D-Erythrose 4-phosphate + Glycerone phosphate <=> Sedoheptulose 1,7-bisphosphate. Sedoheptulose 1,7-bisphosphate <=> Glycerone phosphate + D-Erythrose 4-phosphate (R01829, EC 4.1.2.13). Catalysed by fructose-bisphosphate aldolase, class I: KEF85_08195; fructose-bisphosphate aldolase, class II: fba, fbaA.
9. From the product of step 7: D-Erythrose 4-phosphate + D-Fructose 6-phosphate <=> Sedoheptulose 7-phosphate + D-Glyceraldehyde 3-phosphate. Reaction R08575 (KEF85_12805), as in step 7 of module M00004.
10. From the product of step 8: Sedoheptulose 1,7-bisphosphate <=> Sedoheptulose 7-phosphate. Reaction R01845. No gene is listed for this step.
11. Sedoheptulose 7-phosphate + D-Glyceraldehyde 3-phosphate <=> D-Ribose 5-phosphate + D-Xylulose 5-phosphate. Reaction R01641 (tkt), as in step 6 of module M00004.
12. D-Ribose 5-phosphate <=> D-Ribulose 5-phosphate. Reaction R01056 (rpiA), as in step 5 of module M00004.
13. From the product of step 11: D-Xylulose 5-phosphate <=> D-Ribulose 5-phosphate. Reaction R01529 (rpe), as in step 4 of module M00004.
14. D-Ribulose 5-phosphate <=> D-Ribulose 1,5-bisphosphate. Reaction R01523. No gene is listed for this step.

## Reductive citrate cycle (Arnon-Buchanan cycle) (module M00173, partly present)
1. Acetyl-CoA <=> Pyruvate. 2 Reduced ferredoxin + Acetyl-CoA + CO2 + 2 H+ <=> 2 Oxidized ferredoxin + Pyruvate + CoA (R01196, EC 1.2.7.1). Catalysed by pyruvate-ferredoxin/flavodoxin oxidoreductase: nifJ (KEF85_07030). Alternatively: Pyruvate + CoA + Oxidized flavodoxin <=> Acetyl-CoA + CO2 + Reduced flavodoxin (R10866, EC 1.2.8.1). Catalysed by pyruvate-ferredoxin/flavodoxin oxidoreductase: nifJ.
2. Pyruvate <=> Phosphoenolpyruvate. ATP + Pyruvate + Orthophosphate <=> AMP + Phosphoenolpyruvate + Diphosphate (R00206, EC 2.7.9.1). Catalysed by pyruvate, orthophosphate dikinase: ppdK (KEF85_06810).
3. Phosphoenolpyruvate <=> Oxaloacetate. Reaction R00345 (ppc), as in step 1 of module M00168.
4. Oxaloacetate <=> (S)-Malate. Reaction R00342 (KEF85_02445), as in step 2 of module M00168.
5. (S)-Malate <=> Fumarate. (S)-Malate <=> Fumarate + H2O (R01082, EC 4.2.1.2). Catalysed by fumarate hydratase, class I: KEF85_00395.
6. Fumarate <=> Succinate. Quinone + Succinate <=> Hydroquinone + Fumarate (R02164, EC 1.3.5.1). Catalysed by succinate dehydrogenase flavoprotein subunit: KEF85_06845; succinate dehydrogenase iron-sulfur subunit: KEF85_06850; succinate dehydrogenase cytochrome b subunit: sdhC (KEF85_06835); succinate dehydrogenase membrane anchor subunit: sdhD (KEF85_06840).
7. Succinate <=> Succinyl-CoA. ATP + Succinate + CoA <=> ADP + Orthophosphate + Succinyl-CoA (R00405, EC 6.2.1.5). Catalysed by succinyl-CoA synthetase alpha subunit: sucD (KEF85_02135); succinyl-CoA synthetase beta subunit: sucC (KEF85_02130).
8. Succinyl-CoA <=> 2-Oxoglutarate. Reaction R01197. No gene is listed for this step.
9. 2-Oxoglutarate <=> Isocitrate. Reaction R00267. No gene is listed for this step.
10. Isocitrate <=> cis-Aconitate. Isocitrate <=> cis-Aconitate + H2O (R01900, EC 4.2.1.3). Catalysed by aconitate hydratase 2 / 2-methylisocitrate dehydratase: acnB (KEF85_03080).
11. cis-Aconitate <=> Citrate. Citrate <=> cis-Aconitate + H2O (R01325, EC 4.2.1.3). Catalysed by aconitate hydratase 2 / 2-methylisocitrate dehydratase: acnB.
12. Citrate <=> (3S)-Citryl-CoA. Reaction R01322. No gene is listed for this step.
13. (3S)-Citryl-CoA <=> Oxaloacetate + Acetyl-CoA. Reaction R00354. No gene is listed for this step.

## Formaldehyde assimilation, serine pathway (module M00346, partly present)
1. Glycine <=> L-Serine. 5,10-Methylenetetrahydrofolate + Glycine + H2O <=> Tetrahydrofolate + L-Serine (R00945, EC 2.1.2.1). Catalysed by glycine hydroxymethyltransferase: KEF85_02430.
2. L-Serine <=> Hydroxypyruvate. L-Serine + Glyoxylate <=> Hydroxypyruvate + Glycine (R00588, EC 2.6.1.45). Catalysed by alanine-glyoxylate transaminase / serine-glyoxylate transaminase / serine-pyruvate transaminase: KEF85_03340.
3. Hydroxypyruvate <=> D-Glycerate. Reaction R01388. No gene is listed for this step.
4. D-Glycerate <=> 2-Phospho-D-glycerate. D-Glycerate + ATP <=> 2-Phospho-D-glycerate + ADP (R08572, EC 2.7.1.165). Catalysed by glycerate 2-kinase: KEF85_02435.
5. 2-Phospho-D-glycerate <=> Phosphoenolpyruvate. 2-Phospho-D-glycerate <=> Phosphoenolpyruvate + H2O (R00658, EC 4.2.1.11). Catalysed by enolase 1/2/3: eno (KEF85_01670).
6. Phosphoenolpyruvate <=> Oxaloacetate. Reaction R00345 (ppc), as in step 1 of module M00168.
7. Oxaloacetate <=> (S)-Malate. Reaction R00342 (KEF85_02445), as in step 2 of module M00168.
8. (S)-Malate <=> L-Malyl-CoA. ATP + (S)-Malate + CoA <=> ADP + Orthophosphate + L-Malyl-CoA (R01256, EC 6.2.1.9). Catalysed by malate-CoA ligase subunit alpha: sucD (KEF85_03360); malate-CoA ligase subunit beta: KEF85_03355.
9. L-Malyl-CoA <=> Glyoxylate. L-Malyl-CoA <=> Acetyl-CoA + Glyoxylate (R00473, EC 4.1.3.24). Catalysed by malyl-CoA/(S)-citramalyl-CoA lyase: KEF85_03350.
10. Glyoxylate <=> Glycine. Reaction R00588 (KEF85_03340), as in step 2 of module M00346.

## Assimilatory nitrate reduction, nitrate => ammonia (module M00531, partly present)
1. Nitrate <=> Nitrite. Nitrite + Acceptor + H2O <=> Nitrate + Reduced acceptor (R00798, EC 1.7.99.-). Catalysed by assimilatory nitrate reductase catalytic subunit: KEF85_12060.
2. Nitrite <=> Ammonia. Ammonia + 3 NAD+ + 2 H2O <=> Nitrite + 3 NADH + 3 H+ (R00787, EC 1.7.1.15, 1.7.1.4). Catalysed by nitrite reductase (NADH) large subunit: nirB (KEF85_12045); nitrite reductase (NADH) small subunit: nirD (KEF85_12050); nitrite reductase [NAD(P)H] large subunit: KEF85_12055. Alternatively: Ammonia + 3 NADP+ + 2 H2O <=> Nitrite + 3 NADPH + 3 H+ (R00789, EC 1.7.1.4). Catalysed by nitrite reductase [NAD(P)H] large subunit: KEF85_12055.

## Further reactions
  Acetyl-CoA <=> Malonyl-CoA. ATP + Acetyl-CoA + HCO3- <=> ADP + Orthophosphate + Malonyl-CoA (R00742, EC 6.4.1.2). Catalysed by acetyl-CoA carboxylase, biotin carboxylase subunit: accC (KEF85_04630); acetyl-CoA carboxylase carboxyl transferase subunit alpha: accA (KEF85_13020); acetyl-CoA carboxylase carboxyl transferase subunit beta: KEF85_12250; acetyl-CoA carboxylase biotin carboxyl carrier protein: KEF85_04625.
  Propanoyl-CoA <=> L-erythro-3-Methylmalyl-CoA. Propanoyl-CoA + Glyoxylate <=> L-erythro-3-Methylmalyl-CoA (R00934, EC 4.1.3.24). Catalysed by malyl-CoA/(S)-citramalyl-CoA lyase: KEF85_03350.
  (3S)-Citramalyl-CoA <=> Acetyl-CoA + Pyruvate (R00237, EC 4.1.3.25). Catalysed by malyl-CoA/(S)-citramalyl-CoA lyase: KEF85_03350.
  Oxaloacetate + Acetyl-CoA <=> Citrate. Citrate + CoA <=> Acetyl-CoA + H2O + Oxaloacetate (R00351, EC 2.3.3.1). Catalysed by citrate synthase: gltA (KEF85_01420), KEF85_06825.
  2-Oxoglutarate <=> L-Glutamate. L-Glutamate + NADP+ + H2O <=> 2-Oxoglutarate + Ammonia + NADPH + H+ (R00248, EC 1.4.1.13). Catalysed by glutamate synthase (NADPH) large chain: KEF85_03405.
  5-Oxopentanoate <=> Glutarate. 5-Oxopentanoate + NAD+ + H2O <=> Glutarate + NADH + H+ (R02401, EC 1.2.1.20). Catalysed by succinate-semialdehyde dehydrogenase / glutarate-semialdehyde dehydrogenase: KEF85_07005, KEF85_07985.
  trans-Cinnamate <=> cis-3-(3-Carboxyethenyl)-3,5-cyclohexadiene-1,2-diol. trans-Cinnamate + Oxygen + NADH + H+ <=> cis-3-(3-Carboxyethenyl)-3,5-cyclohexadiene-1,2-diol + NAD+ (R06783, EC 1.14.12.19). Catalysed by 3-phenylpropionate/trans-cinnamate dioxygenase ferredoxin component: KEF85_11655.
  CO2 <=> Formylmethanofuran. Formylmethanofuran + 2 Oxidized ferredoxin + H2O <=> Methanofuran + 2 Reduced ferredoxin + CO2 + 2 H+ (R03015, EC 1.2.7.12). Catalysed by formylmethanofuran dehydrogenase subunit A: KEF85_01270; formylmethanofuran dehydrogenase subunit C: KEF85_01260.
  Formylmethanofuran <=> 5-Formyl-5,6,7,8-tetrahydromethanopterin. Formylmethanofuran + 5,6,7,8-Tetrahydromethanopterin <=> Methanofuran + 5-Formyl-5,6,7,8-tetrahydromethanopterin (R03390, EC 2.3.1.101). Catalysed by formylmethanofuran--tetrahydromethanopterin N-formyltransferase: fhcD (KEF85_01265).
  5-Formyl-5,6,7,8-tetrahydromethanopterin <=> 5,10-Methenyltetrahydromethanopterin. 5,10-Methenyltetrahydromethanopterin + H2O <=> 5-Formyl-5,6,7,8-tetrahydromethanopterin + H+ (R03464, EC 3.5.4.27). Catalysed by methenyltetrahydromethanopterin cyclohydrolase: KEF85_11475.
  Acetate <=> Acetyl-CoA. ATP + Acetate + CoA <=> AMP + Diphosphate + Acetyl-CoA (R00235, EC 6.2.1.1). Catalysed by acetyl-CoA synthetase: acs (KEF85_11330).
  Formate + Tetrahydrofolate <=> 10-Formyltetrahydrofolate. Tetrahydrofolate + Formate + ATP <=> ADP + Orthophosphate + 10-Formyltetrahydrofolate (R00943, EC 6.3.4.3). Catalysed by formate--tetrahydrofolate ligase: KEF85_02425.
  5,10-Methenyltetrahydrofolate <=> 5,10-Methylenetetrahydrofolate. 5,10-Methylenetetrahydrofolate + NADP+ <=> 5,10-Methenyltetrahydrofolate + NADPH (R01220, EC 1.5.1.5). Catalysed by methylenetetrahydrofolate/methylenetetrahydromethanopterin dehydrogenase (NADP+): KEF85_02440.
  (2R)-3-Sulfolactate <=> 3-Sulfopyruvate. (2R)-3-Sulfolactate + NAD+ <=> 3-Sulfopyruvate + NADH + H+ (R07136, EC 1.1.1.37). Catalysed by malate dehydrogenase: KEF85_02445.
  L-Aspartate <=> 4-Phospho-L-aspartate. ATP + L-Aspartate <=> ADP + 4-Phospho-L-aspartate (R00480, EC 2.7.2.4). Catalysed by aspartate kinase: KEF85_11395.
  4-Phospho-L-aspartate <=> L-Aspartate 4-semialdehyde. L-Aspartate 4-semialdehyde + Orthophosphate + NADP+ <=> 4-Phospho-L-aspartate + NADPH + H+ (R02291, EC 1.2.1.11). Catalysed by aspartate-semialdehyde dehydrogenase: KEF85_00740.
  Ammonia <=> Hydroxylamine. Ammonia + Oxygen + Ubiquinol <=> Hydroxylamine + H2O + Ubiquinone (R00148, EC 1.14.99.39). Catalysed by methane/ammonia monooxygenase subunit B: KEF85_05600, KEF85_15095; methane/ammonia monooxygenase subunit C: KEF85_05605, KEF85_15105.
  Thiosulfate <=> Sulfate. Thiosulfate + 5 H2O + 8 Ferricytochrome c <=> 2 Sulfate + 8 Ferrocytochrome c + 10 H+ (R10151). Catalysed by sulfur-oxidizing protein SoxY: KEF85_11125, KEF85_14570; sulfur-oxidizing protein SoxZ: soxZ (KEF85_11130).
  Hydrogen sulfide <=> Sulfur. Hydrogen sulfide + 2 Ferricytochrome c <=> Sulfur + 2 Ferrocytochrome c + 2 H+ (R09499, EC 1.8.2.3). Catalysed by sulfide dehydrogenase [flavocytochrome c] flavoprotein chain: KEF85_14895; cytochrome subunit of sulfide dehydrogenase: KEF85_14900.
  (Z)-But-2-ene-1,2,3-tricarboxylate <=> (2S,3R)-3-Hydroxybutane-1,2,3-tricarboxylate. (2S,3R)-3-Hydroxybutane-1,2,3-tricarboxylate <=> (Z)-But-2-ene-1,2,3-tricarboxylate + H2O (R04425, EC 4.2.1.99). Catalysed by aconitate hydratase 2 / 2-methylisocitrate dehydratase: acnB.
